Skeletal Muscle ['T3(81448)'] (ACabbia/tissueModels-distance): Purine and Pyrimidine Biosynthesis
Organism: an organism or community that the file does not name
10 reactions and 12 genes.
The model file names no subsystems; reactions are grouped by the subsystem or pathway that their identifiers have in BiGG, VMH, KEGG or MetaCyc, so a group may be only a fragment of its pathway.

reaction | equation | compartment | EC | gene rule | PMID
AICART: phosphoribosylaminoimidazolecarboxamide formyltransferase | 10-formyltetrahydrofolate(2-) + 5-amino-1-(5-phospho-D-ribosyl)imidazole-4-carboxamide(2-) <=> 5-formamido-1-(5-phospho-D-ribosyl)imidazole-4-carboxamide(2-) + (6S)-5,6,7,8-tetrahydrofolate(2-) | cytoplasm | 2.1.2.3 | HGNC:794 | -
IMPC: IMP cyclohydrolase | H2O + IMP(2-) <=> 5-formamido-1-(5-phospho-D-ribosyl)imidazole-4-carboxamide(2-) | cytoplasm | 2.1.2.3, 3.5.4.10 | HGNC:794 | -
GARFT: phosphoribosylglycinamide formyltransferase | 10-formyltetrahydrofolate(2-) + N(1)-(5-phospho-D-ribosyl)glycinamide(1-) <=> N(2)-formyl-N(1)-(5-phospho-D-ribosyl)glycinamide(2-) + H+ + (6S)-5,6,7,8-tetrahydrofolate(2-) | cytoplasm | 2.1.2.2 | HGNC:4163 | -
PRFGS: phosphoribosylformylglycinamidine synthase | ATP(4-) + N(2)-formyl-N(1)-(5-phospho-D-ribosyl)glycinamide(2-) + L-glutamine + H2O => ADP(3-) + 2-formamido-N(1)-(5-O-phosphonato-D-ribosyl)acetamidine + L-glutamate(1-) + H+ + phosphate | cytoplasm | 6.3.5.3 | HGNC:8863 | -
PRAGSr: phosphoribosylglycinamide synthase | ATP(4-) + glycine + 5-phospho-beta-D-ribosylaminium(1-) <=> ADP(3-) + N(1)-(5-phospho-D-ribosyl)glycinamide(1-) + H+ + phosphate | cytoplasm | 6.3.4.13 | HGNC:4163 | -
CTPS2: CTP synthase (glutamine) | ATP(4-) + L-glutamine + H2O + UTP(4-) => ADP(3-) + CTP(4-) + L-glutamate(1-) + 2 H+ + phosphate | cytoplasm | 6.3.4.2 | HGNC:2519 or HGNC:2520 | -
GLUPRT: glutamine phosphoribosyldiphosphate amidotransferase | L-glutamine + H2O + 5-O-phosphonato-alpha-D-ribofuranosyl diphosphate(5-) => L-glutamate(1-) + diphosphate(3-) + 5-phospho-beta-D-ribosylaminium(1-) | cytoplasm | 2.4.2.14 | HGNC:9238 | -
GMPR: GMP reductase | GMP(2-) + 2 H+ + NADPH(4-) => IMP(2-) + NADP(3-) + ammonium | cytoplasm | 1.7.1.7 | HGNC:4376 or HGNC:4377 or HGNC:4377 or HGNC:4377 | -
ADSS: adenylosuccinate synthase | L-aspartate(1-) + GTP(4-) + IMP(2-) => N(6)-(1,2-dicarboxylatoethyl)-AMP(4-) + GDP(3-) + 2 H+ + phosphate | cytoplasm | 6.3.4.4 | HGNC:20093 or HGNC:292 | -
IMPD: IMP dehydrogenase | H2O + IMP(2-) + NAD(1-) => H+ + NADH(2-) + 5'-xanthylate(2-) | cytoplasm | 1.1.1.205 | HGNC:6052 or HGNC:6053 | -